One subsystem of Lreu_JCM1112 (Lactobacillus_reuteri_MM41A_GEM), a genome-scale metabolic model of Limosilactobacillus reuteri: 4 reactions and 8 genes.
The model file names no subsystems; reactions are grouped by the subsystem or pathway that their identifiers have in BiGG, VMH, KEGG or MetaCyc, so a group may be only a fragment of its pathway.

1. Malic enzyme (NAD), EC 1.1.1.38, 1.1.1.39
   L-Malate + NAD+ → CO2 + NADH + Pyruvate  (cytosol)
   Genes: LAR_RS08205
   Rhea 12653, 12654; KEGG R00214; MetaNetX MNXR101446

2. Inorganic diphosphatase, EC 3.6.1.1
   H2O + Diphosphate → H+ + 2 Phosphate  (cytosol)
   Genes: LAR_RS04225 or (LAR_RS01065 or b2744_missing or b4226_missing)
   Rhea 24576, 24577; KEGG R00004; MetaNetX MNXR100808

3. Inorganic triphosphatase, EC 3.6.1.25
   H2O + Inorganic triphosphate → H+ + Phosphate + Diphosphate  (cytosol)
   Genes: (LAR_RS01065 or b2744_missing) or (lp_0841_missing or LAR_RS01065 or LAR_RS01765)
   Rhea 14157, 14158; KEGG R00138; MetaNetX MNXR103069

4. phosphoenolpyruvate carboxykinase, EC 4.1.1.49
   ATP + Oxaloacetate → ADP + CO2 + Phosphoenolpyruvate  (cytosol)
   Genes: LAR_RS07030
   Rhea 18617, 18618; KEGG R00341; MetaNetX MNXR103099

Subsystem: Anaplerotic Reactions